Cardiolipin Biosynthesis CL(i-14:0/15:0/i-16:0/18:0) (SMP0681219)

Organism: Rattus norvegicus
Category: Metabolite Pathway / Metabolic
Propagated by homology from SMP0233175

Description:
Cardiolipin (CL) is an important component of the inner mitochondrial membrane where it constitutes about 20% of the total lipid composition. It is essential for the optimal function of numerous enzymes that are involved in mitochondrial energy metabolism (Wikipedia). Cardiolipin biosynthesis occurs mainly in the mitochondria, but there also exists an alternative synthesis route for CDP-diacylglycerol that takes place in the endoplasmic reticulum. This second route may supplement this pathway. All membrane-localized enzymes are coloured dark green in the image. First, dihydroxyacetone phosphate (or glycerone phosphate) from glycolysis is used by the cytosolic enzyme glycerol-3-phosphate dehydrogenase [NAD(+)] to synthesize sn-glycerol 3-phosphate. Second, the mitochondrial outer membrane enzyme glycerol-3-phosphate acyltransferase esterifies an acyl-group to the sn-1 position of sn-glycerol 3-phosphate to form 1-acyl-sn-glycerol 3-phosphate (lysophosphatidic acid or LPA). Third, the enzyme 1-acyl-sn-glycerol-3-phosphate acyltransferase converts LPA into phosphatidic acid (PA or 1,2-diacyl-sn-glycerol 3-phosphate) by esterifying an acyl-group to the sn-2 position of the glycerol backbone. PA is then transferred to the inner mitochondrial membrane to continue cardiolipin synthesis. Fourth, magnesium-dependent phosphatidate cytidylyltransferase catalyzes the conversion of PA into CDP-diacylglycerol. Fifth, CDP-diacylglycerol--glycerol-3-phosphate 3-phosphatidyltransferase synthesizes phosphatidylglycerophosphate (PGP). Sixth, phosphatidylglycerophosphatase and protein-tyrosine phosphatase dephosphorylates PGP to form phosphatidylglycerol (PG). Last, cardiolipin synthase catalyzes the synthesis of cardiolipin by transferring a phosphatidyl group from a second CDP-diacylglycerol to PG. It requires a divalent metal cation cofactor.

References:
PMID 15057822, PMID 22673903, PMID 15489334, PMID 15632090